AGORA 1.03 Brevibacterium casei S18: Reactions with no subsystem
Organism: Brevibacterium casei S18
10 reactions and 20 genes.

reaction | equation | compartment | EC | gene rule | PMID
ATP synthase (four protons for one ATP) | ADP [cytosol] + 4 H+ [extracellular space] + phosphate [cytosol] → ATP [cytosol] + H2O [cytosol] + 3 H+ [cytosol] | several | - | 1229781.4.peg.424 and 1229781.4.peg.425 and 1229781.4.peg.426 and 1229781.4.peg.427 and 1229781.4.peg.428 and 1229781.4.peg.429 and 1229781.4.peg.430 and 1229781.4.peg.431 | -
cytochrome oxidase bd (ubiquinol-8: 2 protons) | 2 H+ [cytosol] + 0.5 O2 [cytosol] + Ubiquinol-8 [cytosol] → H2O [cytosol] + 2 H+ [extracellular space] + Ubiquinone-8 [cytosol] | several | - | 1229781.4.peg.627 and 1229781.4.peg.628 and 1229781.4.peg.629 | -
formate dehydrogenase (quinone-8: 2 protons) | Formate [cytosol] + 3 H+ [cytosol] + Ubiquinone-8 [cytosol] → CO2 [cytosol] + 2 H+ [extracellular space] + Ubiquinol-8 [cytosol] | several | 1.2.2.1 | g.25726.CDS.1367 and (g.25726.CDS.1885 or g.25726.CDS.1729 or g.25726.CDS.1783) and unknown genes | -
ferredoxin oxidoreductase | Reduced ferredoxin + NADP+ ⇌ Oxidized ferredoxin + H+ + NADPH | cytosol | - | g.25726.CDS.2271 or g.25726.CDS.2603 | -
hydrogenase (ubiquinone-8: 2 protons) | Hydrogen [cytosol] + 2 H+ [cytosol] + Ubiquinone-8 [cytosol] → 2 H+ [extracellular space] + Ubiquinol-8 [cytosol] | several | - | unknown genes and (g.25726.CDS.1488 or g.25726.CDS.2221) and unknown gene | -
NADH dehydrogenase (ubiquinone-8 ) | H+ + NADH + Ubiquinone-8 → NAD+ + Ubiquinol-8 | cytosol | - | g.25726.CDS.707 | -
NADH dehydrogenase (demethylmenaquinone-8 & 0 protons) | 2-Demethylmenaquinone 8 + H+ + NADH → 2-Demethylmenaquinol 8 + NAD+ | cytosol | - | g.25726.CDS.707 | -
cytochrome oxidase bd (menaquinol-8: 2 protons) | 2 H+ [cytosol] + Menaquinol 8 [cytosol] + 0.5 O2 [cytosol] → H2O [cytosol] + 2 H+ [extracellular space] + Menaquinone 8 [cytosol] | several | - | 1229781.4.peg.627 and 1229781.4.peg.628 and 1229781.4.peg.629 | -
NADH dehydrogenase (menaquinone-8 & 0 protons) | H+ + Menaquinone 8 + NADH → Menaquinol 8 + NAD+ | cytosol | - | g.25726.CDS.707 | -
biomass494 | 0.0030965 10-Formyltetrahydrofolate + 0.0030965 2-Demethylmenaquinone 8 + 0.0030965 5-Methyltetrahydrofolate + 0.0030965 acyl carrier protein + 0.025011 Peptidoglycan polymer (n subunits) + 0.0030965 Adenosylcobalamin + 0.42793 L-alanine + 0.0030965 S-Adenosyl-L-methionine + 0.2467 L-argininium(1+) + 0.20083 L-asparagine + 0.20083 L-aspartate(1-) + 40.1102 ATP + 0.0030965 calcium(2+) + 0.0030965 Chloride + 0.010648 cardiolipin (tetraoctadecanoyl, n-C18:0) + 0.010648 cardiolipin (14-methyl-hexadecanoyl, anteiso-C17) + 0.010648 cardiolipin (15-methyl-hexadecanoyl, iso-C17) + 0.0030965 CoA + 0.0030965 Co2+ + 0.025011 core oligosaccharide lipid A + 0.084104 CTP + 0.0030965 Cu2+ + 0.076146 L-cysteine + 0.010211 dATP + 0.021824 dCTP + 0.021824 dGTP + DNA replication + 0.010211 dTTP + 0.0030965 FAD + 0.0030965 Fe2+ + 0.0030965 Fe3+ + 0.21909 L-glutamine + 0.21909 L-glutamate(1-) + 0.50987 Glycine + 0.0030965 Reduced glutathione + 0.13541 GTP + 35.5403 H2O + 0.079264 L-histidine + 0.2418 L-isoleucine + 0.0030965 potassium + 0.37539 L-leucine + 0.28544 L-lysinium(1+) + 0.1278 L-methionine + 0.0030965 magnesium + 0.0030965 Mn2+ + 0.0030965 Menaquinone 8 + 0.0030965 NAD+ + 0.0030965 NADP+ + 0.010648 phosphatidylethanolamine (dioctadecanoyl, n-C18:0) + 0.010648 Phosphatidylethanolamine (14-methyl-hexadecanoyl, anteiso-C17) + 0.010648 Phosphatidylethanolamine (15-methyl-hexadecanoyl, iso-C17) + 0.010648 Phosphatidylglycerol (dioctadecanoyl, n-C18:0) + 0.010648 Phosphatidylglycerol (14-methyl-hexadecanoyl, anteiso-C17) + 0.010648 Phosphatidylglycerol (15-methyl-hexadecanoyl, iso-C17) + 0.15452 L-phenylalanine + 0.0030965 Protoheme + 0.18435 L-proline + Protein biosynthesis + 0.0030965 Putrescine + 0.0030965 Pyridoxal 5-phosphate + 0.0030965 Ubiquinone-8 + 0.0030965 Riboflavin + RNA transcription + 0.17946 L-serine + 0.0030965 Siroheme + 0.0030965 sulfate + 0.0030965 Spermidine + 0.0030965 5,6,7,8-Tetrahydrofolate + 0.0030965 Thiamine diphosphate + 0.21107 L-threonine + 0.047202 L-tryptophan + 0.12068 L-tyrosine + 0.025011 Undecaprenyl diphosphate + 0.090832 UTP + 0.35223 L-valine + 0.0030965 Zinc → 0.025011 Peptidoglycan polymer (n-1 subunits) + 40 ADP + 0.0030965 apoprotein + Produced biomass + 0.0030965 Cobinamide + 0.0030965 5,6-Dimethylbenzimidazole + 40 H+ + 39.9969 phosphate + 0.48459 Diphosphate | cytosol | - | - | -

Genes: 1229781.4.peg.424, 1229781.4.peg.425, 1229781.4.peg.426, 1229781.4.peg.427, 1229781.4.peg.428, 1229781.4.peg.429, 1229781.4.peg.430, 1229781.4.peg.431, 1229781.4.peg.627, 1229781.4.peg.628, 1229781.4.peg.629, g.25726.CDS.1367, g.25726.CDS.1885, g.25726.CDS.1729, g.25726.CDS.1783, g.25726.CDS.2271, g.25726.CDS.2603, g.25726.CDS.1488, g.25726.CDS.2221, g.25726.CDS.707